One subsystem of Model Exported from COBRA Toolbox (emilpaulitz/PCM), a genome-scale metabolic model of an organism or community that the file does not name: 4 reactions and 1 gene.

- 10-FORMYL-THF + AICAR => Tetrahydrofolate + PHOSPHORIBOSYL-FORMAMIDO-CARBOXAMIDE in the dark_Plastid. AICARTRANSFORM-RXN:Phosphoribosylaminoimidazolecarboxamide formyltransferase (EC 2.1.2.3), encoded by COBRAProtein989.
- PHOSPHORIBOSYL-FORMAMIDO-CARBOXAMIDE => IMP + H2O in the dark_Plastid. IMPCYCLOHYDROLASE-RXN:NIL (EC 3.5.4.10), encoded by COBRAProtein989.
- 10-FORMYL-THF + AICAR => Tetrahydrofolate + PHOSPHORIBOSYL-FORMAMIDO-CARBOXAMIDE in the light_Plastid. AICARTRANSFORM-RXN:Phosphoribosylaminoimidazolecarboxamide formyltransferase (EC 2.1.2.3), encoded by COBRAProtein989.
- PHOSPHORIBOSYL-FORMAMIDO-CARBOXAMIDE => IMP + H2O in the light_Plastid. IMPCYCLOHYDROLASE-RXN:NIL (EC 3.5.4.10), encoded by COBRAProtein989.

Subsystem: -phosphate biosynthesis II